workspaceWorkingMsiModel25Aug (franciscozorrilla/Chalmers-iGEM2018): Pentose phosphate pathway
Organism: an organism or community that the file does not name
22 reactions and 31 genes.

1. HMR_4354, EC 5.4.2.2, 5.4.2.7
   ribose-1-phosphate ⇌ ribose-5-phosphate  (system)
   Genes: PGM1 or PGM2

2. HMR_4052, EC 2.7.6.1
   ATP + ribose-5-phosphate → AMP + PRPP  (system)
   Genes: PRPS2 or PRPS1 or PRPS1L1

3. HMR_4350, EC 2.7.1.15
   ADP + ribose-5-phosphate ⇌ ATP + ribose  (system)
   Genes: BABAM2 or RBKS

4. HMR_4841, EC 1.2.1.5
   H+ + NADH + ribose ⇌ NAD+ + ribitol  (system)
   Genes: ALDH3B1 or ALDH3A1 or ALDH3B2 or ALDH1A3

5. HMR_4351, EC 5.3.1.6
   ribose-5-phosphate ⇌ ribulose-5-phosphate  (system)
   Genes: RPIA

6. HMR_4477, EC 5.1.3.1
   D-xylulose-5-phosphate ⇌ ribulose-5-phosphate  (system)
   Genes: RPE or LOC729020

7. HMR_4501, EC 2.2.1.1
   D-xylulose-5-phosphate + ribose-5-phosphate ⇌ GAP + sedoheptulose-7-phosphate  (system)
   Genes: TKTL1 or TKTL2 or TKT

8. HMR_4398, EC 4.1.2.4
   2-deoxy-D-ribose-5-phosphate ⇌ acetaldehyde + GAP  (system)
   Genes: DERA

9. HMR_4404, EC 2.2.1.1
   D-xylulose-5-phosphate + erythrose-4-phosphate ⇌ fructose-6-phosphate + GAP  (system)
   Genes: TKTL1 or TKTL2 or TKT

10. HMR_4565, EC 2.2.1.2
   GAP + sedoheptulose-7-phosphate ⇌ erythrose-4-phosphate + fructose-6-phosphate  (system)
   Genes: TALDO1

11. HMR_4567, EC 2.7.1.11
   ADP + sedoheptulose-1,7-bisphosphate ⇌ ATP + sedoheptulose-7-phosphate  (system)
   Genes: PFKP or PFKL or PFKM

12. HMR_4568, EC 2.7.1.11
   sedoheptulose-1,7-bisphosphate + UDP ⇌ sedoheptulose-7-phosphate + UTP  (system)
   Genes: PFKP or PFKL or PFKM

13. HMR_9799, EC 2.7.1.14
   ATP + sedoheptulose ⇌ ADP + sedoheptulose-7-phosphate  (system)
   Genes: SHPK

14. HMR_9800, EC 2.7.1.3
   ATP + sedoheptulose ⇌ ADP + sedoheptulose-1-phosphate  (system)
   Genes: KHK

15. HMR_4710, EC 5.4.2.7
   2-deoxy-D-ribose-1-phosphate ⇌ 2-deoxy-D-ribose-5-phosphate  (system)
   Genes: PGM2 or ST20

16. HMR_8074, EC 2.7.1.15
   ATP + deoxyribose → 2-deoxy-D-ribose-5-phosphate + ADP  (system)
   Genes: BABAM2 or RBKS

17. HMR_4304, EC 1.1.1.49
   glucose-6-phosphate + NADP+ → glucono-1,5-lactone-6-phosphate + H+ + NADPH  (system)
   Genes: G6PD

18. HMR_4306, EC 1.1.1.49
   glucono-1,5-lactone-6-phosphate + H+ + NADPH ⇌ glucose-6-phosphate + NADP+  (system)
   Genes: G6PD

19. HMR_8653, EC 3.1.1.31
   glucono-1,5-lactone-6-phosphate + H+ + NADH ⇌ glucose-6-phosphate + NAD+  (system)
   Genes: H6PD or PGLS

20. HMR_4623, EC 3.1.1.31
   glucono-1,5-lactone-6-phosphate + H2O → 6-phospho-D-gluconate  (system)
   Genes: H6PD or PGLS

21. HMR_4473, EC 1.1.1.44
   6-phospho-D-gluconate + NADP+ → CO2 + H+ + NADPH + ribulose-5-phosphate  (system)
   Genes: PGD

22. HMR_4476, EC 2.3.1.57
   6-phospho-D-gluconate + ADP ⇌ ATP + D-gluconic acid  (system)
   Genes: SAT1 or SAT2